Pentose and glucuronate interconversions in Lacticaseibacillus paracasei
Subsystem of Lactobacillus paracasei strain IIA (Tjmoutinho/Lactobacillus), a genome-scale metabolic model of Lacticaseibacillus paracasei. It holds 10 reactions and 13 genes.
The model file names no subsystems; reactions are grouped by the subsystem or pathway that their identifiers have in BiGG, VMH, KEGG or MetaCyc, so a group may be only a fragment of its pathway.

- L-ribulose-5-phosphate ⇌ D-Xylulose5-phosphate in the cytosol. L-ribulose-5-phosphate 4-epimerase (EC 5.1.3.4), encoded by 1597__SBML_DOToSBML_DOT__peg_._2153.
- ATP + D-Lyxulose ⇌ ADP + H+ + D-Xylulose5-phosphate in the cytosol. ATP:D-xylulose 5-phosphotransferase (EC 2.7.1.17), encoded by 1597__SBML_DOToSBML_DOT__peg_._1530 or 1597__SBML_DOToSBML_DOT__peg_._2123.
- ATP + D-Ribulose ⇌ ADP + H+ + D-Ribulose5-phosphate in the cytosol. ATP:D-ribulose 5-phosphotransferase (EC 2.7.1.16, 2.7.1.47), encoded by 1597__SBML_DOToSBML_DOT__peg_._1608.
- Xylose ⇌ D-Lyxulose in the cytosol. D-xylose aldose-ketose-isomerase (EC 5.3.1.5), encoded by 1597__SBML_DOToSBML_DOT__peg_._712.
- UTP + Glucose-1-phosphate ⇌ PPi + UDP-glucose in the cytosol. UTP:alpha-D-glucose-1-phosphate uridylyltransferase (EC 2.7.7.9), encoded by 1597__SBML_DOToSBML_DOT__peg_._750.
- H2O + Digalacturonate ⇌ 2 D-Galacturonate in the cytosol. rxn05122 (EC 3.2.1.67), encoded by 1597__SBML_DOToSBML_DOT__peg_._3209.
- L-ribulose-5-phosphate ⇌ L-Xylulose 5-phosphate in the cytosol. L-ribulose-5-phosphate 3-epimerase (EC 5.-.-.-, 5.1.3.1, 5.1.3.22), encoded by 1597__SBML_DOToSBML_DOT__peg_._1199 or 1597__SBML_DOToSBML_DOT__peg_._3076.
- NADP + L-Lyxitol ⇌ NADPH + H+ + L-Arabinose in the cytosol. L-Arabitol:NADP+ 1-oxidoreductase (EC 1.1.1.21), encoded by 1597__SBML_DOToSBML_DOT__peg_._1702.
- L-Arabinose ⇌ L-Ribulose in the cytosol. L-Arabinose aldose-ketose-isomerase (EC 5.3.1.4), encoded by 1597__SBML_DOToSBML_DOT__peg_._1637.
- L-Xylulose 1-phosphate ⇌ Glycerone-phosphate + Glycolaldehyde in the cytosol. L-xylulose 1-phosphate glycolaldehyde-lyase (glycerone-phosphate-forming) (EC 4.1.2.19), encoded by 1597__SBML_DOToSBML_DOT__peg_._1755 or 1597__SBML_DOToSBML_DOT__peg_._2133.